# Taurine and hypotaurine metabolism - Psychrobacter sp. PAMC27889
KEGG pathway psyp00430
Organism: Psychrobacter sp. PAMC27889 (Prokaryotes > Bacteria > other Gammaproteobacteria > Psychrobacter)
Derived from the reference map by orthology, which does not show that the pathway is active here.
Only part of this genome's gene assignments is listed here.
Class: Metabolism > Metabolism of other amino acids

## Phosphate acetyltransferase-acetate kinase pathway, acetyl-CoA => acetate (module M00579, complete in this genome)
1) Acetyl-CoA <=> Acetyl phosphate. Acetyl-CoA + Orthophosphate <=> CoA + Acetyl phosphate (R00230, EC 2.3.1.8). Catalysed by phosphate acetyltransferase: E5677_12205.
2) Acetyl phosphate <=> Acetate. ATP + Acetate <=> ADP + Acetyl phosphate (R00315, EC 2.7.2.1). Catalysed by acetate kinase: E5677_12200.

## Further reactions
  L-Glutamate => 2-Oxoglutarate. L-Glutamate + NAD+ + H2O <=> 2-Oxoglutarate + Ammonia + NADH + H+ (R00243, EC 1.4.1.2). Catalysed by glutamate dehydrogenase: E5677_06420.
  Taurine => 5-L-Glutamyl-taurine. (5-L-Glutamyl)-peptide + Taurine <=> Peptide + 5-L-Glutamyl-taurine (R01687, EC 2.3.2.2). Catalysed by gamma-glutamyltranspeptidase / glutathione hydrolase: ggt (E5677_07460).

## Modules complete in this genome
  Phosphate acetyltransferase-acetate kinase pathway, acetyl-CoA => acetate (M00579)
